Glyoxylate and dicarboxylate metabolism - Escherichia coli O152:H28 SE11 (commensal)
KEGG pathway ecy00630
Organism: Escherichia coli O152:H28 SE11 (commensal) (Prokaryotes > Bacteria > Enterobacteria > Escherichia)
Genes are placed on KEGG's reference pathway by orthology. The organism may not use every step.
Class: Metabolism > Carbohydrate metabolism

Glyoxylate cycle (module M00012, complete in this genome)
(1) Acetyl-CoA + Oxaloacetate <=> Citrate. Citrate + CoA <=> Acetyl-CoA + H2O + Oxaloacetate (R00351, EC 2.3.3.1). Catalysed by citrate synthase: ECSE_0780.
(2) Citrate <=> cis-Aconitate. Citrate <=> cis-Aconitate + H2O (R01325, EC 4.2.1.3). Catalysed by aconitate hydratase: ECSE_1326, ECSE_0824; aconitate hydratase 2 / 2-methylisocitrate dehydratase: ECSE_0118.
(3) cis-Aconitate <=> Isocitrate. Isocitrate <=> cis-Aconitate + H2O (R01900, EC 4.2.1.3). Catalysed by aconitate hydratase: ECSE_1326, ECSE_0824; aconitate hydratase 2 / 2-methylisocitrate dehydratase: ECSE_0118.
(4) Isocitrate => Glyoxylate. Isocitrate <=> Succinate + Glyoxylate (R00479, EC 4.1.3.1). Catalysed by isocitrate/methylisocitrate lyase: ECSE_4300.
(5) Acetyl-CoA + Glyoxylate <=> (S)-Malate. (S)-Malate + CoA <=> Acetyl-CoA + H2O + Glyoxylate (R00472, EC 2.3.3.9). Catalysed by malate synthase: ECSE_4299, ECSE_3253.
(6) (S)-Malate <=> Oxaloacetate. (S)-Malate + NAD+ <=> Oxaloacetate + NADH + H+ (R00342, EC 1.1.1.37). Catalysed by malate dehydrogenase: ECSE_3515.

Further reactions
  Acetyl-CoA => Acetoacetyl-CoA. 2 Acetyl-CoA <=> CoA + Acetoacetyl-CoA (R00238, EC 2.3.1.9). Catalysed by acetyl-CoA C-acetyltransferase: ECSE_3101.
  (R)-Methylmalonyl-CoA <=> Succinyl-CoA (R00833, EC 5.4.99.2). Catalysed by methylmalonyl-CoA mutase: ECSE_3179.
  2-Phosphoglycolate => Glycolate. 2-Phosphoglycolate + H2O <=> Glycolate + Orthophosphate (R01334, EC 3.1.3.18). Catalysed by phosphoglycolate phosphatase: ECSE_3646.
  Glycolate + Oxygen <=> Glyoxylate + Hydrogen peroxide (R00475, EC 1.1.3.15). Catalysed by glycolate dehydrogenase FAD-linked subunit: ECSE_3257; glycolate dehydrogenase FAD-binding subunit: ECSE_3256; glycolate dehydrogenase iron-sulfur subunit: ECSE_3255.
  Hydrogen peroxide => Oxygen. 2 Hydrogen peroxide <=> Oxygen + 2 H2O (R00009, EC 1.11.1.6). Catalysed by catalase: ECSE_1902.
  Glycine => L-Serine. 5,10-Methylenetetrahydrofolate + Glycine + H2O <=> Tetrahydrofolate + L-Serine (R00945, EC 2.1.2.1). Catalysed by glycine hydroxymethyltransferase: ECSE_2838.
  Hydroxypyruvate => D-Glycerate. D-Glycerate + NAD+ <=> Hydroxypyruvate + NADH + H+ (R01388, EC 1.1.1.81). Catalysed by glyoxylate/hydroxypyruvate/2-ketogluconate reductase: ECSE_3826; glyoxylate/hydroxypyruvate reductase: ECSE_1095.
  Hydroxypyruvate => D-Glycerate. D-Glycerate + NADP+ <=> Hydroxypyruvate + NADPH + H+ (R01392, EC 1.1.1.79, 1.1.1.81). Catalysed by glyoxylate/hydroxypyruvate/2-ketogluconate reductase: ECSE_3826; glyoxylate/hydroxypyruvate reductase: ECSE_1095.
  Glycine => Ammonia. Glycine + Tetrahydrofolate + NAD+ <=> 5,10-Methylenetetrahydrofolate + Ammonia + CO2 + NADH + H+ (R01221, EC 1.4.1.27). Catalysed by glycine cleavage system P protein (glycine dehydrogenase): ECSE_3166; dihydrolipoyl dehydrogenase: ECSE_0116; glycine cleavage system T protein (aminomethyltransferase): ECSE_3168; glycine cleavage system H protein: ECSE_3167.
  Glyoxylate => 2-Hydroxy-3-oxopropanoate. 2 Glyoxylate <=> 2-Hydroxy-3-oxopropanoate + CO2 (R00013, EC 4.1.1.47). Catalysed by tartronate-semialdehyde synthase: ECSE_0533.
  Formate <=> CO2. Formate + NAD+ <=> H+ + CO2 + NADH (R00519, EC 1.17.1.9). Catalysed by formate dehydrogenase major subunit: ECSE_4180, ECSE_4181; formate dehydrogenase iron-sulfur subunit: ECSE_4179; formate dehydrogenase subunit gamma: ECSE_4178.
  Oxalyl-CoA => Formyl-CoA. Oxalyl-CoA <=> Formyl-CoA + CO2 (R01908, EC 4.1.1.8). Catalysed by oxalyl-CoA decarboxylase: ECSE_2670.
  Formyl-CoA => Oxalyl-CoA + Formate. Formyl-CoA + Oxalate <=> Formate + Oxalyl-CoA (R07290, EC 2.8.3.16). Catalysed by formyl-CoA transferase: ECSE_2671.
  Glycolaldehyde <=> Glycolate. Glycolaldehyde + NAD+ + H2O <=> Glycolate + NADH + H+ (R01333, EC 1.2.1.21). Catalysed by lactaldehyde dehydrogenase / glycolaldehyde dehydrogenase: ECSE_1498.
  Glycolate <=> Glyoxylate. Glycolate + NADP+ <=> Glyoxylate + NADPH + H+ (R00465, EC 1.1.1.79). Catalysed by glyoxylate/hydroxypyruvate/2-ketogluconate reductase: ECSE_3826; glyoxylate/hydroxypyruvate reductase: ECSE_1095.
  Glycolate => Glyoxylate. Glycolate + Acceptor <=> Glyoxylate + Reduced acceptor (R00476, EC 1.1.99.14). Catalysed by glycolate dehydrogenase FAD-linked subunit: ECSE_3257; glycolate dehydrogenase FAD-binding subunit: ECSE_3256; glycolate dehydrogenase iron-sulfur subunit: ECSE_3255.
  L-Glutamate => L-Glutamine. ATP + L-Glutamate + Ammonia <=> ADP + Orthophosphate + L-Glutamine (R00253, EC 6.3.1.2). Catalysed by glutamine synthetase: ECSE_4153.
  Hydroxypyruvate <=> 2-Hydroxy-3-oxopropanoate (R01394, EC 5.3.1.22). Catalysed by hydroxypyruvate isomerase: ECSE_0534.
  D-Glycerate <=> 2-Hydroxy-3-oxopropanoate. D-Glycerate + NAD+ <=> 2-Hydroxy-3-oxopropanoate + NADH + H+ (R01745, EC 1.1.1.60). Catalysed by 2-hydroxy-3-oxopropionate reductase: ECSE_3409, ECSE_0535.
  D-Glycerate <=> 2-Hydroxy-3-oxopropanoate. D-Glycerate + NADP+ <=> 2-Hydroxy-3-oxopropanoate + NADPH + H+ (R01747, EC 1.1.1.60). Catalysed by 2-hydroxy-3-oxopropionate reductase: ECSE_3409, ECSE_0535.
  D-Glycerate => 2-Phospho-D-glycerate. D-Glycerate + ATP <=> 2-Phospho-D-glycerate + ADP (R08572, EC 2.7.1.165). Catalysed by glycerate 2-kinase: ECSE_0539, ECSE_3408.
  Acetate => Acetyl-CoA. ATP + Acetate + CoA <=> AMP + Diphosphate + Acetyl-CoA (R00235, EC 6.2.1.1). Catalysed by acetyl-CoA synthetase: ECSE_4364.
  (R,R)-Tartaric acid <=> Oxaloacetate. (R,R)-Tartaric acid <=> Oxaloacetate + H2O (R00339, EC 4.2.1.32). Catalysed by L(+)-tartrate dehydratase alpha subunit: ECSE_3342; L(+)-tartrate dehydratase beta subunit: ECSE_3343.
  4-Hydroxy-2-oxoglutarate <=> Pyruvate + Glyoxylate (R00470, EC 4.1.3.42). Catalysed by 2-dehydro-3-deoxyphosphogluconate aldolase / (4S)-4-hydroxy-2-oxoglutarate aldolase: ECSE_2025.
  N-Formylderivatives => Formate. 10-Formyltetrahydrofolate + H2O <=> Formate + Tetrahydrofolate (R00944, EC 3.5.1.10). Catalysed by formyltetrahydrofolate deformylase: ECSE_1282.
  Ethylene glycol <=> Glycolaldehyde. Ethylene glycol + NAD+ <=> Glycolaldehyde + NADH + H+ (R01781, EC 1.1.1.77). Catalysed by lactaldehyde reductase: ECSE_3059.
  meso-Tartaric acid <=> 2-Hydroxy-3-oxosuccinate. meso-Tartaric acid + NAD+ <=> 2-Hydroxy-3-oxosuccinate + NADH + H+ (R02545, EC 1.1.1.93). Catalysed by tartrate dehydrogenase/decarboxylase / D-malate dehydrogenase: ECSE_1974.
  (R,R)-Tartaric acid <=> 2-Hydroxy-3-oxosuccinate. (R,R)-Tartaric acid + NAD+ <=> 2-Hydroxy-3-oxosuccinate + NADH + H+ (R06180, EC 1.1.1.93). Catalysed by tartrate dehydrogenase/decarboxylase / D-malate dehydrogenase: ECSE_1974.

Compounds on the reference map, across all species
Oxygen; CO2; Ammonia; Pyruvate; Acetyl-CoA; L-Glutamate; 2-Oxoglutarate; Hydrogen peroxide; Acetate; Oxaloacetate; Glycine; Succinate; Glyoxylate; Formate; L-Glutamine; L-Serine; Succinyl-CoA; Propanoyl-CoA; Glycerone phosphate; Butanoyl-CoA; (S)-Malate; Citrate; Glycolate; Hydroxypyruvate; 3-Phospho-D-glycerate; Oxalate; D-Glycerate; Glycolaldehyde; Isocitrate; Oxalyl-CoA; Acetoacetyl-CoA; cis-Aconitate; meso-Tartaric acid; 2-Phospho-D-glycerate; (S)-Methylmalonyl-CoA; Formyl-CoA; Crotonoyl-CoA; Pentanoyl-CoA; (R,R)-Tartaric acid; Dihydroxyfumarate; 2-Phosphoglycolate; 4-Hydroxy-2-oxoglutarate; 2-Hydroxy-3-oxopropanoate; D-Ribulose 1,5-bisphosphate; (R)-Methylmalonyl-CoA; Ethylene glycol; Mesaconate; 3-Ethylmalate; 3-Oxalomalate; 3-Propylmalate; Formyl phosphate; 2-Hydroxy-3-oxoadipate; 2-Hydroxy-3-oxosuccinate; trans-2,3-Epoxysuccinate; (R)-3-Hydroxybutanoyl-CoA; L-threo-3-Methylaspartate; L-Malyl-CoA; L-erythro-3-Methylmalyl-CoA; 2-Methylfumaryl-CoA; N-Formylderivatives; (2S)-Ethylmalonyl-CoA; (2S)-Methylsuccinyl-CoA; (2R)-Ethylmalonyl-CoA; D-Ribulose 1-phosphate

Modules complete in this genome
  Glyoxylate cycle (M00012)
  Glycine cleavage system (M00621)

Related pathways
  Glycolysis / Gluconeogenesis; Citrate cycle (TCA cycle); Pentose phosphate pathway; Ascorbate and aldarate metabolism; Fatty acid degradation; Purine metabolism; Alanine, aspartate and glutamate metabolism; Glycine, serine and threonine metabolism; Pyruvate metabolism; Carbon fixation by Calvin cycle; Vitamin B6 metabolism; Nitrogen metabolism
